Pathway: Metabolic pathways - Papilio xuthus (Asian swallowtail) (part 6 of 10)
KEGG pathway pxu01100
Organism: Papilio xuthus (Asian swallowtail) (Eukaryotes > Animals > Insects > Lepidoptera)
Projected from a reference pathway through KEGG orthologs, so not all of it need apply to this organism.

## Further reactions
  2,5-Dioxopentanoate <=> 2-Oxoglutarate. 2,5-Dioxopentanoate + NADP+ + H2O <=> 2-Oxoglutarate + NADPH + H+ (R00264, EC 1.2.1.3). Catalysed by aldehyde dehydrogenase (NAD+): 106114189, 106115672, 106115993, 106115999, Aldh, 106125995, 106126004.
  Phenylpyruvate <=> L-Phenylalanine. L-Phenylalanine + 2-Oxoglutarate <=> Phenylpyruvate + L-Glutamate (R00694, EC 2.6.1.1, 2.6.1.5). Catalysed by tyrosine aminotransferase: Tat; aspartate aminotransferase, cytoplasmic: Got1; aspartate aminotransferase, mitochondrial: Got2.
  L-Glutamate 5-semialdehyde <=> L-Glutamate. L-Glutamate 5-semialdehyde + NADP+ + H2O <=> L-Glutamate + NADPH + H+ (R13148, EC 1.2.1.88). Catalysed by 1-pyrroline-5-carboxylate dehydrogenase: P5CDh1 (106117287).
  Sarcosine <=> Glycine. Sarcosine + Tetrahydrofolate + Electron-transferring flavoprotein <=> Glycine + 5,10-Methylenetetrahydrofolate + Reduced electron-transferring flavoprotein (R00611, EC 1.5.8.3). Catalysed by sarcosine dehydrogenase: Sardh (106117377).
  D-Mannose 6-phosphate <=> 3-Deoxy-D-glycero-D-galacto-non-2-ulopyranosonate 9-phosphate. Phosphoenolpyruvate + D-Mannose 6-phosphate + H2O <=> 3-Deoxy-D-glycero-D-galacto-non-2-ulopyranosonate 9-phosphate + Orthophosphate (R11439, EC 2.5.1.132). Catalysed by sialic acid synthase: 106124172, NANS.
  UDP-glucuronate <=> UDP-D-xylose. UDP-glucuronate <=> UDP-D-xylose + CO2 (R01384, EC 4.1.1.35). Catalysed by UDP-glucuronate decarboxylase: Uxs (106117238).
  myo-Inositol <=> D-Glucuronate. myo-Inositol + Oxygen <=> D-Glucuronate + H2O (R01184, EC 1.13.99.1). Catalysed by inositol oxygenase: 106117746, 106117747.
  O-Acetyl-L-serine + Hydrogen sulfide <=> L-Cysteine. O-Acetyl-L-serine + Hydrogen sulfide <=> L-Cysteine + Acetate (R00897, EC 2.5.1.47). Catalysed by cysteine synthase: 106121374.
  N-Acylsphingosine <=> Glucosylceramide. UDP-glucose + N-Acylsphingosine <=> UDP + Glucosylceramide (R01497, EC 2.4.1.80). Catalysed by ceramide glucosyltransferase: GlcT (106128345).
  Betaine aldehyde <=> Betaine. Betaine aldehyde + NAD+ + H2O <=> Betaine + NADH + 2 H+ (R02565, EC 1.2.1.8). Catalysed by aldehyde dehydrogenase family 7 member A1: Aldh7A1.
  Betaine aldehyde <=> Betaine. Betaine aldehyde + NADP+ + H2O <=> Betaine + NADPH + 2 H+ (R02566, EC 1.2.1.8). Catalysed by aldehyde dehydrogenase family 7 member A1: Aldh7A1.
  Lactosylceramide <=> Globotriaosylceramide. UDP-D-galactose + Lactosylceramide <=> UDP + Globotriaosylceramide (R05960, EC 2.4.1.228). Catalysed by lactosylceramide 4-alpha-galactosyltransferase: 106114144, 106121085.
  Hexadecanoic acid <=> Palmitoyl-CoA. ATP + Hexadecanoic acid + CoA <=> AMP + Palmitoyl-CoA + Diphosphate (R01280, EC 6.2.1.3). Catalysed by long-chain-fatty-acid---CoA ligase: Acsl (106125859), 106126735; long-chain-fatty-acid---CoA ligase: 106124579.
  Ubiquinone + NADH + H+ => Ubiquinol + NAD+. Ubiquinone + NADH + H+ + 4 H+ <=> Ubiquinol + NAD+ + 4 H+ (R11945, EC 7.1.1.2). Catalysed by NADH-ubiquinone oxidoreductase chain 1: 106116406, ND1 (26836895); NADH-ubiquinone oxidoreductase chain 2: 106121442, ND2 (26836900); NADH-ubiquinone oxidoreductase chain 3: 106113038, ND3 (26836904); NADH-ubiquinone oxidoreductase chain 4: 106115606, ND4 (26836892); NADH-ubiquinone oxidoreductase chain 4L: ND4L (26836883); NADH-ubiquinone oxidoreductase chain 5: 106118026, ND5 (26836891); NADH-ubiquinone oxidoreductase chain 6: ND6 (26836894); NADH dehydrogenase (ubiquinone) Fe-S protein 1: 106118864, ND-75 (106126787); NADH dehydrogenase (ubiquinone) Fe-S protein 2: 106118160, ND-49 (106123925); NADH dehydrogenase (ubiquinone) Fe-S protein 3: ND-30 (106114048), 106124180; NADH dehydrogenase (ubiquinone) Fe-S protein 7: 106115634, 106120227; NADH dehydrogenase (ubiquinone) Fe-S protein 8: Ndufs8 (106121052), 106126496; NADH dehydrogenase (ubiquinone) flavoprotein 1: ND-51 (106127657); NADH dehydrogenase (ubiquinone) flavoprotein 2: ND-24 (106121044), 106124183.
  Ubiquinone + Succinate <=> Ubiquinol + Fumarate (R13223, EC 1.3.5.1). Catalysed by succinate dehydrogenase (ubiquinone) flavoprotein subunit: 106113892, SdhA; succinate dehydrogenase (ubiquinone) iron-sulfur subunit: 106116130, 106120676.
  D-Ribose 5-phosphate <=> 5-Phospho-alpha-D-ribose 1-diphosphate. ATP + D-Ribose 5-phosphate <=> AMP + 5-Phospho-alpha-D-ribose 1-diphosphate (R01049, EC 2.7.6.1). Catalysed by ribose-phosphate pyrophosphokinase: 106119400, Prps (106122590).
  (Glc)3 (GlcNAc)2 (Man)9 (PP-Dol)1 + Protein asparagine <=> Dolichyl diphosphate + (Glc)3 (GlcNAc)2 (Man)9 (Asn)1. Protein asparagine + G00008 <=> Dolichyl diphosphate + G00009 (R05976, EC 2.4.99.18). Catalysed by dolichyl-diphosphooligosaccharide---protein glycosyltransferase: Stt3A (106114703), Stt3B (106120261); dolichyl-diphosphooligosaccharide---protein glycosyltransferase subunit 1 (ribophorin I): 106123924; dolichyl-diphosphooligosaccharide---protein glycosyltransferase subunit 2 (ribophorin II): OstDelta (106124474); dolichyl-diphosphooligosaccharide---protein glycosyltransferase subunit DDOST/WBP1: Ost48 (106128399).
  ADP + Orthophosphate <=> ATP + H2O. ATP + H2O <=> ADP + Orthophosphate (R00086, EC 3.6.1.15). Catalysed by nucleoside-triphosphatase: 106119183.
  Malonyl-[acyl-carrier protein] + Hexadecanoyl-[acp] <=> 3-Oxostearoyl-[acp]. Hexadecanoyl-[acp] + Malonyl-[acyl-carrier protein] <=> 3-Oxostearoyl-[acp] + Acyl-carrier protein + CO2 (R07762, EC 2.3.1.179, 2.3.1.199). Catalysed by 3-oxoacyl-[acyl-carrier-protein] synthase II: 106127112; elongation of very long chain fatty acids protein 6: Baldspot (106125290).
  Tetradecanoyl-[acp] <=> Tetradecanoic acid. Tetradecanoyl-[acp] + H2O <=> Acyl-carrier protein + Tetradecanoic acid (R08159, EC 3.1.2.14). Catalysed by fatty acid synthase, animal type: 106114262, 106114263, FASN3, 106117869, FASN1.
  Hexadecanoyl-[acp] <=> Hexadecanoic acid. Hexadecanoyl-[acp] + H2O <=> Acyl-carrier protein + Hexadecanoic acid (R01706, EC 2.3.1.85). Catalysed by fatty acid synthase, animal type: 106114262, 106114263, FASN3, 106117869, FASN1.
  Hexadecanoic acid <=> Palmitoyl-CoA. Palmitoyl-CoA + H2O <=> CoA + Hexadecanoic acid (R01274, EC 3.1.2.22). Catalysed by palmitoyl-protein thioesterase: Ppt1 (106121030), Ppt2 (106127769).
  Palmitoyl-CoA + Retinol <=> CoA + Retinyl palmitate (R02367, EC 2.3.1.76). Catalysed by diacylglycerol O-acyltransferase 1: mdy.
  Retinol <=> Retinal. Retinol + NAD+ <=> Retinal + NADH + H+ (R02124, EC 1.1.1.1, 1.1.1.105). Catalysed by S-(hydroxymethyl)glutathione dehydrogenase / alcohol dehydrogenase: Fdh (106121447); all-trans-retinol dehydrogenase (NAD+): 106122970, 106124821, 106126840, 106126893.
  Retinal <=> Retinoate. Retinal + NAD+ + H2O <=> Retinoate + NADH + H+ (R02123, EC 1.2.1.36). Catalysed by retinal dehydrogenase: 106116038.
  Links Retinol and Retinyl ester. Acyl-CoA + Retinol <=> CoA + Retinyl ester (R02366, EC 2.3.1.76). Catalysed by diacylglycerol O-acyltransferase 1: mdy.
  11-cis-Retinol <=> 11-cis-Retinyl palmitate. Palmitoyl-CoA + 11-cis-Retinol <=> CoA + 11-cis-Retinyl palmitate (R08381, EC 2.3.1.76). Catalysed by diacylglycerol O-acyltransferase 1: mdy.
  Retinol <=> Retinal. Retinol + NADP+ <=> Retinal + NADPH + H+ (R08379, EC 1.1.1.300). Catalysed by dehydrogenase/reductase SDR family member 4: Dhrs4 (106121186); retinol dehydrogenase 12: 106116976, 106117008, 106119371, 106123478, 106123567.
  Malonyl-CoA <=> Very-long-chain 3-oxoacyl-CoA. Very-long-chain acyl-CoA + Malonyl-CoA <=> Very-long-chain 3-oxoacyl-CoA + CO2 + CoA (R10825, EC 2.3.1.199). Catalysed by elongation of very long chain fatty acids protein 6: Baldspot; elongation of very long chain fatty acids protein 4: 106113414, 106120257, 106125239; elongation of very long chain fatty acids protein 7: sit (106125140), 106125318, 106125389, Elovl7 (106125468), 106125536, 106125577, 106125580.
  Acetoacetyl-CoA <=> Acetoacetate. Succinyl-CoA + Acetoacetate <=> Succinate + Acetoacetyl-CoA (R00410, EC 2.8.3.5). Catalysed by 3-oxoacid CoA-transferase: SCOT (106125518).
  Cholesterol <=> 7-Dehydrocholesterol. Cholesterol + Oxygen + NADH + H+ <=> 7-Dehydrocholesterol + NAD+ + 2 H2O (R11007, EC 1.14.19.21). Catalysed by cholesterol 7-desaturase: nvd (106126060).
  Cholesterol <=> 7-Dehydrocholesterol. Cholesterol + Oxygen + NADPH + H+ <=> 7-Dehydrocholesterol + NADP+ + 2 H2O (R11008, EC 1.14.19.21). Catalysed by cholesterol 7-desaturase: nvd.
  Episterol <=> 5,7,24(28)-Ergostatrienol. Episterol + 2 Ferrocytochrome b5 + Oxygen + 2 H+ <=> 5,7,24(28)-Ergostatrienol + 2 Ferricytochrome b5 + 2 H2O (R07505). Catalysed by Delta7-sterol 5-desaturase: 106121346.
  24-Methylenecholesterol <=> 24-epi-Campesterol. 24-Methylenecholesterol + NADPH + H+ <=> 24-epi-Campesterol + NADP+ (R11096, EC 1.3.1.-). Catalysed by Delta24-sterol reductase: 106114375, 106123118.
  Carnosine <=> beta-Alanyl-N(pi)-methyl-L-histidine. S-Adenosyl-L-methionine + Carnosine <=> S-Adenosyl-L-homocysteine + beta-Alanyl-N(pi)-methyl-L-histidine (R02144, EC 2.1.1.22). Catalysed by carnosine N-methyltransferase: 106124459.
  beta-Alanine <=> Carnosine. Carnosine + H2O <=> beta-Alanine + L-Histidine (R01166, EC 3.4.13.18). Catalysed by cytosolic nonspecific dipeptidase: Cndp2 (106117384).
  3-Oxopropanoate <=> beta-Alanine. beta-Alanine + 2-Oxoglutarate <=> 3-Oxopropanoate + L-Glutamate (R00908, EC 2.6.1.19). Catalysed by 4-aminobutyrate aminotransferase / (S)-3-amino-2-methylpropionate transaminase: Gabat.
  Methylmalonate <=> (R)-Methylmalonyl-CoA. Methylmalonate + CoA + ATP <=> (R)-Methylmalonyl-CoA + AMP + Diphosphate (R03383, EC 6.2.1.-). Catalysed by malonyl-CoA/methylmalonyl-CoA synthetase: Acsf3 (106118453).
  Propanoyl-CoA <=> 2-Methylacetoacetyl-CoA. Propanoyl-CoA + Acetyl-CoA <=> CoA + 2-Methylacetoacetyl-CoA (R00927, EC 2.3.1.16). Catalysed by acetyl-CoA acyltransferase 2: yip2, 106114531; acetyl-CoA acyltransferase: Mtpbeta.
  Propanoyl-CoA <=> Enzyme N6-(S-propyldihydrolipoyl)lysine. Propanoyl-CoA + Enzyme N6-(dihydrolipoyl)lysine <=> CoA + Enzyme N6-(S-propyldihydrolipoyl)lysine (R10998, EC 2.3.1.168). Catalysed by 2-oxoisovalerate dehydrogenase E2 component (dihydrolipoyl transacylase): Dbct.
  L-Glutamate <=> L-Glutamine. L-Glutamine + H2O <=> L-Glutamate + Ammonia (R00256, EC 3.5.1.2, 6.3.5.5). Catalysed by glutaminase: GLS (106124735); carbamoyl-phosphate synthase / aspartate carbamoyltransferase / dihydroorotase: rudimentary.
  2-Oxoglutaramate <=> 2-Oxoglutarate. 2-Oxoglutaramate + H2O <=> 2-Oxoglutarate + Ammonia (R00269, EC 3.5.1.3). Catalysed by omega-amidase: 106122540.
  2-Oxoglutarate <=> L-Glutamate. 2 L-Glutamate + NAD+ <=> L-Glutamine + 2-Oxoglutarate + NADH + H+ (R00093, EC 1.4.1.14). Catalysed by glutamate synthase (NADH): Gogat (106125288).
  L-Glutamate <=> (S)-1-Pyrroline-5-carboxylate. (S)-1-Pyrroline-5-carboxylate + NAD+ + 2 H2O <=> L-Glutamate + NADH + H+ (R00707, EC 1.2.1.88). Catalysed by 1-pyrroline-5-carboxylate dehydrogenase: P5CDh1.
  2-Oxoglutarate <=> L-Glutamate. L-Glutamate + NAD+ + H2O <=> 2-Oxoglutarate + Ammonia + NADH + H+ (R00243, EC 1.4.1.3). Catalysed by glutamate dehydrogenase (NAD(P)+): 106115264, Gdh.
  Glycine + 2-Oxoglutarate <=> Glyoxylate + L-Glutamate. Glycine + H2O + Oxygen <=> Glyoxylate + Ammonia + Hydrogen peroxide (R00366, EC 1.4.3.3). Catalysed by D-amino-acid oxidase: Daao2 (106122539).
  Glyoxylate <=> Glycolate. Glycolate + NADP+ <=> Glyoxylate + NADPH + H+ (R00465, EC 1.1.1.79). Catalysed by glyoxylate/hydroxypyruvate reductase: 106126598, 106126649, 106126677.
  (4R)-4-Hydroxy-2-oxoglutarate <=> L-erythro-4-Hydroxyglutamate. L-erythro-4-Hydroxyglutamate + 2-Oxoglutarate <=> (4R)-4-Hydroxy-2-oxoglutarate + L-Glutamate (R05052, EC 2.6.1.1). Catalysed by aspartate aminotransferase, cytoplasmic: Got1; aspartate aminotransferase, mitochondrial: Got2.
  L-erythro-4-Hydroxyglutamate <=> L-1-Pyrroline-3-hydroxy-5-carboxylate. L-1-Pyrroline-3-hydroxy-5-carboxylate + NAD+ + 2 H2O <=> L-erythro-4-Hydroxyglutamate + NADH + H+ (R04444, EC 1.2.1.88). Catalysed by 1-pyrroline-5-carboxylate dehydrogenase: P5CDh1.
  L-erythro-4-Hydroxyglutamate <=> L-1-Pyrroline-3-hydroxy-5-carboxylate. L-1-Pyrroline-3-hydroxy-5-carboxylate + NADP+ + 2 H2O <=> L-erythro-4-Hydroxyglutamate + NADPH + H+ (R04445, EC 1.2.1.88). Catalysed by 1-pyrroline-5-carboxylate dehydrogenase: P5CDh1.
  L-erythro-4-Hydroxyglutamate <=> L-4-Hydroxyglutamate semialdehyde. L-erythro-4-Hydroxyglutamate + NADH + H+ <=> L-4-Hydroxyglutamate semialdehyde + NAD+ + H2O (R05051, EC 1.2.1.88). Catalysed by 1-pyrroline-5-carboxylate dehydrogenase: P5CDh1.
  L-Serine + Glyoxylate <=> Glycine + Hydroxypyruvate. L-Serine + Pyruvate <=> Hydroxypyruvate + L-Alanine (R00585, EC 2.6.1.51). Catalysed by alanine-glyoxylate transaminase / serine-glyoxylate transaminase / serine-pyruvate transaminase: 106115832, 106115834.
  Pyridoxine <=> Pyridoxine phosphate. ATP + Pyridoxine <=> ADP + Pyridoxine phosphate (R01909, EC 2.7.1.35). Catalysed by pyridoxine kinase: Pdxk (106116011).
  Pyridoxine <=> Pyridoxine phosphate. Pyridoxine + Orthophosphate <=> Pyridoxine phosphate + H2O (R01911, EC 3.1.3.74). Catalysed by pyridoxal phosphate phosphatase PHOSPHO2: 106115906.
  Hydroxypyruvate <=> 2-Hydroxy-3-oxopropanoate (R01394, EC 5.3.1.22). Catalysed by hydroxypyruvate isomerase: Gip (106116736).
  Glycine <=> L-2-Amino-3-oxobutanoic acid. Acetyl-CoA + Glycine <=> CoA + L-2-Amino-3-oxobutanoic acid (R00371, EC 2.3.1.29). Catalysed by glycine C-acetyltransferase: Gcat (106114180).
  Glycine <=> L-Threonine. L-Threonine <=> Glycine + Acetaldehyde (R00751, EC 4.1.2.48). Catalysed by threonine aldolase: 106118812.
  L-Threonine <=> L-2-Amino-3-oxobutanoic acid. L-Threonine + NAD+ <=> L-2-Amino-3-oxobutanoic acid + NADH + H+ (R01465, EC 1.1.1.103). Catalysed by threonine 3-dehydrogenase: Tdh (106127771).
  D-Aspartate <=> Oxaloacetate. D-Aspartate + H2O + Oxygen <=> Oxaloacetate + Ammonia + Hydrogen peroxide (R00359, EC 1.4.3.1). Catalysed by D-aspartate oxidase: Daao1 (106115270).
  Acetate <=> Acetyl adenylate. ATP + Acetate <=> Diphosphate + Acetyl adenylate (R00316, EC 6.2.1.1). Catalysed by acetyl-CoA synthetase: AcCoAS.
  Acetyl adenylate <=> Acetyl-CoA. Acetyl adenylate + CoA <=> AMP + Acetyl-CoA (R00236, EC 6.2.1.1). Catalysed by acetyl-CoA synthetase: AcCoAS.
  Acetaldehyde <=> Acetate. Acetaldehyde + NAD+ + H2O <=> Acetate + NADH + H+ (R00710, EC 1.2.1.3). Catalysed by aldehyde dehydrogenase (NAD+): 106114189, 106115672, 106115993, 106115999, Aldh, 106125995, 106126004; aldehyde dehydrogenase family 7 member A1: Aldh7A1.
  Acetyl phosphate <=> Acetate. Acetyl phosphate + H2O <=> Acetate + Orthophosphate (R00317, EC 3.6.1.7). Catalysed by acylphosphatase: 106122226, 106124848.
  Pyruvate <=> Acetyl-CoA. Pyruvate + CoA + NAD+ <=> Acetyl-CoA + CO2 + NADH + H+ (R00209, EC 1.2.1.104). Catalysed by pyruvate dehydrogenase E1 component subunit alpha: 106120745, 106120746; pyruvate dehydrogenase E1 component subunit beta: Pdhb (106115224); dihydrolipoyl dehydrogenase: DLDH; pyruvate dehydrogenase E2 component (dihydrolipoyllysine-residue acetyltransferase): muc (106126781).
  Pyruvate <=> (S)-Lactate. (S)-Lactate + NAD+ <=> Pyruvate + NADH + H+ (R00703, EC 1.1.1.27). Catalysed by L-lactate dehydrogenase: Ldh (106113743).
  Pyruvate <=> L-Cysteine. L-Cysteine + H2O <=> Hydrogen sulfide + Pyruvate + Ammonia (R00782, EC 4.4.1.1, 4.4.1.13). Catalysed by kynurenine---oxoglutarate transaminase / cysteine-S-conjugate beta-lyase / glutamine---phenylpyruvate transaminase: Kyat; cystathionine gamma-lyase: Cth.
  L-Cystine <=> Thiocysteine. L-Cystine + H2O <=> Pyruvate + Ammonia + Thiocysteine (R02408, EC 4.4.1.1, 4.4.1.13). Catalysed by kynurenine---oxoglutarate transaminase / cysteine-S-conjugate beta-lyase / glutamine---phenylpyruvate transaminase: Kyat; cystathionine gamma-lyase: Cth.
  L-Cysteate <=> 3-Sulfopyruvate. L-Cysteate + 2-Oxoglutarate <=> 3-Sulfopyruvate + L-Glutamate (R02433, EC 2.6.1.1). Catalysed by aspartate aminotransferase, cytoplasmic: Got1; aspartate aminotransferase, mitochondrial: Got2.
  3-Sulfinylpyruvate <=> 3-Sulfino-L-alanine. 3-Sulfino-L-alanine + 2-Oxoglutarate <=> 3-Sulfinylpyruvate + L-Glutamate (R02619, EC 2.6.1.1). Catalysed by aspartate aminotransferase, cytoplasmic: Got1; aspartate aminotransferase, mitochondrial: Got2.
  3-Sulfino-L-alanine <=> L-Cysteine. L-Cysteine + Oxygen <=> 3-Sulfino-L-alanine (R00893, EC 1.13.11.20). Catalysed by cysteine dioxygenase: 106124783.
  L-Cysteine + [Enzyme]-cysteine <=> [Enzyme]-S-sulfanylcysteine. [Enzyme]-cysteine + L-Cysteine <=> [Enzyme]-S-sulfanylcysteine + L-Alanine (R07460, EC 2.8.1.7). Catalysed by cysteine desulfurase: Nfs1 (106118119).
  3-Sulfino-L-alanine <=> Hypotaurine. 3-Sulfino-L-alanine <=> Hypotaurine + CO2 (R02466, EC 4.1.1.15, 4.1.1.29). Catalysed by glutamate decarboxylase: Gad1; sulfinoalanine decarboxylase / aspartate 1-decarboxylase: 106116800, black.
  Taurine <=> L-Cysteate. L-Cysteate <=> Taurine + CO2 (R01682, EC 4.1.1.15, 4.1.1.29). Catalysed by glutamate decarboxylase: Gad1; sulfinoalanine decarboxylase / aspartate 1-decarboxylase: 106116800, black.
  Mercaptopyruvate <=> L-Cysteine. L-Cysteine + 2-Oxoglutarate <=> Mercaptopyruvate + Glutamate (R00896, EC 2.6.1.1). Catalysed by aspartate aminotransferase, cytoplasmic: Got1; aspartate aminotransferase, mitochondrial: Got2.
  Phosphoenolpyruvate <=> Pyruvate. Nucleoside triphosphate + Pyruvate <=> NDP + Phosphoenolpyruvate (R02320, EC 2.7.1.40). Catalysed by pyruvate kinase: 106115734, 106120193, 106120206, 106120215, 106127533.
  2-Oxoglutarate <=> Succinyl-CoA. 2-Oxoglutarate + CoA + NAD+ <=> Succinyl-CoA + CO2 + NADH + H+ (R08549, EC 1.2.1.105). Catalysed by 2-oxoglutarate dehydrogenase E1 component: Nc73EF, 106128475; dihydrolipoyl dehydrogenase: DLDH; 2-oxoglutarate dehydrogenase E2 component (dihydrolipoamide succinyltransferase): 106120020, 106122833.
  D-Glutamate <=> D-Glutamine. D-Glutamine + H2O <=> D-Glutamate + Ammonia (R01579, EC 3.5.1.2). Catalysed by glutaminase: GLS.
  Desmosterol <=> Cholesterol. Cholesterol + NADP+ <=> Desmosterol + H+ + NADPH (R01457, EC 1.3.1.72). Catalysed by Delta24-sterol reductase: 106114375, 106123118.
  7-Dehydrodesmosterol <=> 7-Dehydrocholesterol. 7-Dehydrodesmosterol + NADPH + H+ <=> 7-Dehydrocholesterol + NADP+ (R07507, EC 1.3.1.72). Catalysed by Delta24-sterol reductase: 106114375, 106123118.
  Lathosterol <=> 5alpha-Cholesta-7,24-dien-3beta-ol. Lathosterol + NADP+ <=> 5alpha-Cholesta-7,24-dien-3beta-ol + NADPH + H+ (R05703, EC 1.3.1.72). Catalysed by Delta24-sterol reductase: 106114375, 106123118.
  2-Methylpropanoyl-CoA <=> 2-Methylprop-2-enoyl-CoA. 2-Methylpropanoyl-CoA + Acceptor <=> 2-Methylprop-2-enoyl-CoA + Reduced acceptor (R02661, EC 1.3.8.1, 1.3.8.5, 1.3.8.7). Catalysed by butyryl-CoA dehydrogenase: Arc42; acyl-CoA dehydrogenase: Mcad; short-chain 2-methylacyl-CoA dehydrogenase: Acade.
  2-Methylprop-2-enoyl-CoA <=> (S)-3-Hydroxyisobutyryl-CoA. 2-Methylprop-2-enoyl-CoA + H2O <=> (S)-3-Hydroxyisobutyryl-CoA (R04224, EC 4.2.1.17). Catalysed by enoyl-CoA hydratase: Echs1; enoyl-CoA hydratase / long-chain 3-hydroxyacyl-CoA dehydrogenase: Mtpalpha.
  (S)-3-Hydroxyisobutyryl-CoA <=> (S)-3-Hydroxyisobutyrate. (S)-3-Hydroxyisobutyryl-CoA + H2O <=> CoA + (S)-3-Hydroxyisobutyrate (R05064, EC 3.1.2.4). Catalysed by 3-hydroxyisobutyryl-CoA hydrolase: Hibch.
  (S)-3-Hydroxyisobutyrate <=> (S)-Methylmalonate semialdehyde. (S)-3-Hydroxyisobutyrate + NAD+ <=> (S)-Methylmalonate semialdehyde + NADH + H+ (R05066, EC 1.1.1.31). Catalysed by 3-hydroxyisobutyrate/3-hydroxypropionate dehydrogenase: hibadh.
  (S)-Methylmalonate semialdehyde <=> Propanoyl-CoA. (S)-Methylmalonate semialdehyde + CoA + NAD+ <=> Propanoyl-CoA + CO2 + NADH + H+ (R00935, EC 1.2.1.27). Catalysed by malonate-semialdehyde dehydrogenase (acetylating) / methylmalonate-semialdehyde dehydrogenase: 106121791.
  (S)-Methylmalonate semialdehyde <=> Methylmalonate. (S)-Methylmalonate semialdehyde + NAD+ + H2O <=> Methylmalonate + NADH + H+ (R03869, EC 1.2.1.3). Catalysed by aldehyde dehydrogenase (NAD+): 106114189, 106115672, 106115993, 106115999, Aldh, 106125995, 106126004; aldehyde dehydrogenase family 7 member A1: Aldh7A1.
  (S)-Methylmalonate semialdehyde <=> L-3-Aminoisobutanoate. L-3-Aminoisobutanoate + 2-Oxoglutarate <=> (S)-Methylmalonate semialdehyde + L-Glutamate (R04188, EC 2.6.1.22). Catalysed by 4-aminobutyrate aminotransferase / (S)-3-amino-2-methylpropionate transaminase: Gabat.
  2-Methylpropanoyl-CoA <=> [Dihydrolipoyllysine-residue (2-methylpropanoyl)transferase] S-(2-methylpropanoyl)dihydrolipoyllysine. 2-Methylpropanoyl-CoA + Enzyme N6-(dihydrolipoyl)lysine <=> CoA + [Dihydrolipoyllysine-residue (2-methylpropanoyl)transferase] S-(2-methylpropanoyl)dihydrolipoyllysine (R02662, EC 2.3.1.168). Catalysed by 2-oxoisovalerate dehydrogenase E2 component (dihydrolipoyl transacylase): Dbct.
  (9Z,12Z,15Z)-Octadecatrienoic acid <=> Phosphatidylcholine. Phosphatidylcholine + H2O <=> 1-Acyl-sn-glycero-3-phosphocholine + (9Z,12Z,15Z)-Octadecatrienoic acid (R07859, EC 3.1.1.4). Catalysed by secretory phospholipase A2: 106116120, 106117072, 106117558, 106122899, GXIVsPLA2 (106126870); phospholipase B1, membrane-associated: 106115696; calcium-independent phospholipase A2: iPLA2-VIA (106121474).
  Phosphatidylcholine <=> Phosphatidate. Phosphatidylcholine + H2O <=> Phosphatidate + Choline (R01310, EC 3.1.4.4). Catalysed by phospholipase D1/2: Pld (106113480); phospholipase D3/4: 106122269.
  Phosphatidylcholine <=> Phosphatidylserine. Phosphatidylcholine + L-Serine <=> Phosphatidylserine + Choline (R07377). Catalysed by phosphatidylserine synthase 1: l(3)77CDf (106127703).
  Phenylpyruvate <=> 2-Hydroxyphenylacetate. Phenylpyruvate + Oxygen <=> 2-Hydroxyphenylacetate + CO2 (R01372, EC 1.13.11.27). Catalysed by 4-hydroxyphenylpyruvate dioxygenase: 106115435, 106115524.
  Phenylpyruvate <=> 2-Hydroxy-3-phenylpropenoate (R01378, EC 5.3.2.1). Catalysed by phenylpyruvate tautomerase: Mif (106117964), 106126469.
  L-Phenylalanine <=> Phenethylamine. L-Phenylalanine <=> Phenethylamine + CO2 (R00699, EC 4.1.1.28). Catalysed by aromatic-L-amino-acid/L-tryptophan decarboxylase: 106118250, amd.
  L-Phenylalanine <=> L-Tyrosine. Tetrahydrobiopterin + L-Phenylalanine + Oxygen <=> Dihydrobiopterin + L-Tyrosine + H2O (R01795, EC 1.14.16.1). Catalysed by phenylalanine-4-hydroxylase: PAH (106113839).
  L-Tyrosine + 3,4-Dihydroxy-L-phenylalanine <=> Dopaquinone. 3,4-Dihydroxy-L-phenylalanine + L-Tyrosine + Oxygen <=> Dopaquinone + 3,4-Dihydroxy-L-phenylalanine + H2O (R02078, EC 1.14.18.1). Catalysed by tyrosinase: PPO2, 106117883.
  3-(4-Hydroxyphenyl)pyruvate <=> 2-Hydroxy-3-(4-hydroxyphenyl)propenoate (R03342, EC 5.3.2.1). Catalysed by phenylpyruvate tautomerase: Mif, 106126469.
  Caffeate <=> Caffeoyl-CoA. ATP + Caffeate + CoA <=> AMP + Diphosphate + Caffeoyl-CoA (R01943, EC 6.2.1.12). Catalysed by 4-coumarate--CoA ligase: 106115314, 106117600, 106117601, 106117826, 106120188, 106120190, 106121575, 106121634, 106121650, 106121651, 106121652, 106124359, 106124360, 106124361, 106124362, 106124363, 106124558, 106124982, 106124983.
  Ferulate <=> Feruloyl-CoA. ATP + Ferulate + CoA <=> AMP + Diphosphate + Feruloyl-CoA (R02194, EC 6.2.1.12). Catalysed by 4-coumarate--CoA ligase: 106115314, 106117600, 106117601, 106117826, 106120188, 106120190, 106121575, 106121634, 106121650, 106121651, 106121652, 106124359, 106124360, 106124361, 106124362, 106124363, 106124558, 106124982, 106124983.
  Sinapate <=> Sinapoyl-CoA. ATP + Sinapate + CoA <=> AMP + Diphosphate + Sinapoyl-CoA (R02221, EC 6.2.1.12). Catalysed by 4-coumarate--CoA ligase: 106115314, 106117600, 106117601, 106117826, 106120188, 106120190, 106121575, 106121634, 106121650, 106121651, 106121652, 106124359, 106124360, 106124361, 106124362, 106124363, 106124558, 106124982, 106124983.
  5-Hydroxyferulic acid <=> 5-Hydroxyferuloyl-CoA. 5-Hydroxyferulic acid + CoA + ATP <=> 5-Hydroxyferuloyl-CoA + AMP + Diphosphate (R06583, EC 6.2.1.12). Catalysed by 4-coumarate--CoA ligase: 106115314, 106117600, 106117601, 106117826, 106120188, 106120190, 106121575, 106121634, 106121650, 106121651, 106121652, 106124359, 106124360, 106124361, 106124362, 106124363, 106124558, 106124982, 106124983.
  4-Coumaryl alcohol <=> p-Hydroxyphenyl lignin (R04007, EC 1.11.1.7). Catalysed by peroxiredoxin 6: Prx6a (106126132).
  Coniferyl alcohol <=> Guaiacyl lignin (R02596, EC 1.11.1.7). Catalysed by peroxiredoxin 6: Prx6a.
  Sinapyl alcohol <=> Syringyl lignin (R03919, EC 1.11.1.7). Catalysed by peroxiredoxin 6: Prx6a.
  2,3-Bisphospho-D-glycerate <=> 2-Phospho-D-glycerate. 2,3-Bisphospho-D-glycerate + H2O <=> 2-Phospho-D-glycerate + Orthophosphate (R09532, EC 3.1.3.80). Catalysed by multiple inositol-polyphosphate phosphatase / 2,3-bisphosphoglycerate 3-phosphatase: 106115517, 106119189, 106125473, 106125474, 106127035.
  D-Ribulose 5-phosphate <=> D-Ribulose. ATP + D-Ribulose <=> ADP + D-Ribulose 5-phosphate (R01526, EC 2.7.1.47). Catalysed by D-ribulokinase: 106127151.
  GMP <=> GDP. GDP + H2O <=> GMP + Orthophosphate (R00328, EC 3.6.1.6). Catalysed by ectonucleoside triphosphate diphosphohydrolase 5/6: NTPase (106117535); soluble calcium-activated nucleotidase 1: 106119034.
  Guanosine 3'-diphosphate 5'-triphosphate <=> Guanosine 3',5'-bis(diphosphate). Guanosine 3'-diphosphate 5'-triphosphate + H2O <=> Guanosine 3',5'-bis(diphosphate) + Orthophosphate (R03409, EC 3.6.1.11). Catalysed by exopolyphosphatase: pn (106126019).
  GDP <=> GTP. GTP + Pyruvate <=> GDP + Phosphoenolpyruvate (R00430, EC 2.7.1.40). Catalysed by pyruvate kinase: 106115734, 106120193, 106120206, 106120215, 106127533.
  GTP <=> 3',5'-Cyclic GMP. GTP <=> 3',5'-Cyclic GMP + Diphosphate (R00434, EC 4.6.1.1, 4.6.1.2). Catalysed by adenylate cyclase: 106124996; guanylate cyclase, other: Gyc88E (106116468), 106122392, 106128369; adenylate cyclase 1: 106127108; adenylate cyclase 2: 106121310; adenylate cyclase 3: Ac3 (106127520); adenylate cyclase 5: 106113903; adenylate cyclase 8: 106114758; adenylate cyclase 9: Ac13E (106123447); adenylate cyclase 10: 106114382; guanylate cyclase soluble subunit alpha: Gycalpha99B (106120864); guanylate cyclase soluble subunit beta: Gycbeta100B (106120851); guanylate cyclase 2F: 106127470; atrial natriuretic peptide receptor 1: 106113974, Gcy (106116709).
  3',5'-Cyclic GMP <=> GMP. 3',5'-Cyclic GMP + H2O <=> GMP (R01234, EC 3.1.4.17, 3.1.4.35). Catalysed by dual 3',5'-cyclic-AMP and -GMP phosphodiesterase 11: Pde11 (106126695); calcium/calmodulin-dependent 3',5'-cyclic nucleotide phosphodiesterase: Pde1c (106118258); retinal rod rhodopsin-sensitive cGMP 3',5'-cyclic phosphodiesterase subunit delta: PrBP (106113390); cGMP-specific 3',5'-cyclic phosphodiesterase, invertebrate: 106116437; cGMP-dependent 3',5'-cyclic phosphodiesterase: 106127869; cAMP and cAMP-inhibited cGMP 3',5'-cyclic phosphodiesterase 10: 106116820.
  Xanthosine 5'-phosphate <=> Xanthosine. Xanthosine 5'-phosphate + H2O <=> Xanthosine + Orthophosphate (R02719, EC 3.1.3.5). Catalysed by 5'-nucleotidase: 106116422, Nt5b.
  Xanthosine <=> Xanthine. Xanthosine + Orthophosphate <=> Xanthine + alpha-D-Ribose 1-phosphate (R02297, EC 2.4.2.1). Catalysed by purine-nucleoside phosphorylase: 106121164.
  1,7-Dimethylxanthine <=> 1,7-Dimethyluric acid. 1,7-Dimethylxanthine + Oxygen + H2O <=> 1,7-Dimethyluric acid + Hydrogen peroxide (R07977, EC 1.17.3.2). Catalysed by xanthine dehydrogenase/oxidase: 106113607, 106113736, Aox2, 106113820, 106113821, 106113900, 106113906, 106116114, ry, Xdh2.
  dGTP <=> dGMP. dGTP + H2O <=> dGMP + Diphosphate (R01855, EC 3.6.1.-). Catalysed by XTP/dITP diphosphohydrolase: 106127705.
  Deoxyguanosine <=> dGMP. ATP + Deoxyguanosine <=> ADP + dGMP (R01967, EC 2.7.1.145). Catalysed by deoxynucleoside kinase: 106121104, 106124000.
  Deoxyguanosine <=> dGMP. dGMP + H2O <=> Deoxyguanosine + Orthophosphate (R01968, EC 3.1.3.5, 3.1.3.89). Catalysed by 5'-nucleotidase: 106116422, Nt5b; 5'-deoxynucleotidase: 106124599.
